One subsystem of 1496.6006.PATRIC.KEGGprot.bhi (csbl/cdifficile_diet_interactions), a genome-scale metabolic model of an organism or community that the file does not name: 3 reactions and 4 genes.
The model file names no subsystems; reactions are grouped by the subsystem or pathway that their identifiers have in BiGG, VMH, KEGG or MetaCyc, so a group may be only a fragment of its pathway.
Gene identifiers with a prefix, such as cdf:CD630_16540, appear to be sequence matches in KEGG and can belong to other species.

reaction | equation | compartment | EC | gene rule | PMID
ATP:lipoate adenylyltransferase | ATP + (R)-Lipoic acid → PPi + Lipoyl-AMP | cytosol | 2.7.7.63 | cdf:CD630_16540 or cdf:CD630_07330 or cdf:CD630_00460 | -
rxn07585 | Lipoyl-AMP + Apoprotein ⇌ Protein N6-(lipoyl)lysine + AMP + 2 H+ | cytosol | 2.7.7.63 | cdf:CD630_16540 or cdf:CD630_07330 or cdf:CD630_00460 | -
octanoyl-[acp]:protein N6-octanoyltransferase | Apoprotein + Octanoyl-ACP ⇌ Protein N6-(octanoyl)lysine + H+ + ACP | cytosol | 2.3.1.181 | bdo:EL88_08185 | -

Subsystem: Lipoic acid metabolism